Gut microbiome atlas model msp_1046: Aminoacyl-tRNA biosynthesis
Organism: Clostridium tertium (metagenomic species pangenome msp_1046)
18 reactions.
The model file names no subsystems; reactions are grouped by the subsystem or pathway that their identifiers have in BiGG, VMH, KEGG or MetaCyc, so a group may be only a fragment of its pathway.

reaction | equation | compartment | EC | gene rule | PMID
rxn06280: L-Tyrosine:tRNA(Tyr) ligase (AMP-forming) | ATP + H+ + L-Tyrosine + tRNA(Tyr) -> PPi + AMP + L-Tyrosyl-tRNA(Tyr) | cytosol | 6.1.1.1 | - | -
rxn06300: L-Alanine:tRNA(Ala) ligase (AMP-forming) | ATP + L-Alanine + H+ + tRNA(Ala) -> PPi + AMP + L-Alanyl-tRNA | cytosol | 6.1.1.7 | - | -
rxn06432: L-Arginine:tRNA(Arg) ligase (AMP-forming) | ATP + L-Arginine + H+ + tRNA(Arg) -> PPi + AMP + L-Arginyl-tRNA | cytosol | 6.1.1.19 | - | -
rxn06434: L-Asparagine:tRNA(Asn) ligase (AMP-forming) | ATP + H+ + L-Asparagine + tRNA(Asn) -> PPi + AMP + Asn-tRNA(Asn) | cytosol | 6.1.1.22 | - | -
rxn06435: L-Cysteine:tRNA(Cys) ligase (AMP-forming) | ATP + H+ + L-Cysteine + tRNA(Cys) -> PPi + AMP + L-Cysteinyl-tRNA(Cys) | cytosol | 6.1.1.16 | - | -
rxn06437: L-Glutamine:tRNA(Gln) ligase (AMP-forming) | ATP + L-Glutamine + H+ + tRNA(Gln) -> PPi + AMP + Gln-tRNA(Gln) | cytosol | 6.1.1.18 | - | -
rxn06438: Glycine:tRNA(Gly) ligase (AMP-forming) | ATP + Glycine + H+ + tRNA(Gly) -> PPi + AMP + Glycyl-tRNA(Gly) | cytosol | 6.1.1.14 | - | -
rxn06439: L-Histidine:tRNA(His) ligase (AMP-forming) | ATP + H+ + L-Histidine + tRNA(His) -> PPi + AMP + L-Histidyl-tRNA(His) | cytosol | 6.1.1.21 | - | -
rxn06440: L-Isoleucine:tRNA(Ile) ligase (AMP-forming) | ATP + H+ + L-Isoleucine + tRNA(Ile) -> PPi + AMP + L-Isoleucyl-tRNA(Ile) | cytosol | 6.1.1.5 | - | -
rxn06441: L-Leucine:tRNA(Leu) ligase (AMP-forming) | ATP + H+ + L-Leucine + tRNA(Leu) -> PPi + AMP + L-Leucyl-tRNA | cytosol | 6.1.1.4 | - | -
rxn06443: L-Methionine:tRNAMet ligase (AMP-forming) | ATP + L-Methionine + H+ + tRNA(Met) -> PPi + AMP + L-Methionyl-tRNA | cytosol | 6.1.1.10 | - | -
rxn06444: L-Phenylalanine:tRNA(Ala) ligase (AMP-forming) | ATP + L-Phenylalanine + H+ + tRNA(Phe) -> PPi + AMP + L-Phenylalanyl-tRNA(Phe) | cytosol | 6.1.1.20 | - | -
rxn06445: L-Proline:tRNA(Pro) ligase (AMP-forming) | ATP + H+ + L-Proline + tRNA(Pro) -> PPi + AMP + L-Prolyl-tRNA(Pro) | cytosol | 6.1.1.15 | - | -
rxn06446: L-Serine:tRNA(Ser) ligase (AMP-forming) | ATP + L-Serine + tRNA(Ser) -> PPi + AMP + L-Seryl-tRNA(Ser) | cytosol | 6.1.1.11 | - | -
rxn06447: L-Threonine:tRNA(Thr) ligase (AMP-forming) | ATP + L-Threonine + tRNA(Thr) -> PPi + AMP + L-Threonyl-tRNA(Thr) | cytosol | 6.1.1.3 | - | -
rxn06448: L-Tryptophan -tRNA(Trp) ligase (AMP-forming) | ATP + L-Tryptophan + H+ + tRNA(Trp) -> PPi + AMP + L-Tryptophanyl-tRNA(Trp) | cytosol | 6.1.1.2 | - | -
rxn06449: L-Valine:tRNAVal ligase (AMP-forming) | ATP + H+ + L-Valine + tRNA(Val) -> PPi + AMP + L-Valyl-tRNA(Val) | cytosol | 6.1.1.9 | - | -
rxn06936: L-Aspartate:tRNA(Asp) ligase (AMP-forming) | ATP + L-Aspartate + H+ + tRNA(Asp) -> PPi + AMP + L-Aspartyl-tRNA(Asp) | cytosol | 6.1.1.12, 6.1.1.23 | - | -